Organism: Homo sapiens
Category: Metabolic

Description
A triglyceride (TG, triacylglycerol, TAG, or triacylglyceride) is an ester derived from glycerol and three fatty acids. Triglycerides are the main constituents of body fat in humans and other animals, as well as vegetable fat. They are also present in the blood to enable the bidirectional transference of adipose fat and blood glucose from the liver, and are a major component of human skin oils. (Wikipedia) De novo biosynthesis of triglycerides is also known as the phosphatidic acid pathway, and it is mainly associated with the liver and adipose tissue. All membrane-localized enzymes are coloured dark green in the image. First, dihydroxyacetone phosphate (or glycerone phosphate) from glycolysis is used by the cytosolic enzyme glycerol-3-phosphate dehydrogenase [NAD(+)] to synthesize sn-glycerol 3-phosphate. Second, the mitochondrial outer membrane enzyme glycerol-3-phosphate acyltransferase esterifies an acyl-group to the sn-1 position of sn-glycerol 3-phosphate to form 1-acyl-sn-glycerol 3-phosphate (lysophosphatidic acid or LPA). The next three steps are localized to the endoplasmic reticulum membrane. The enzyme 1-acyl-sn-glycerol-3-phosphate acyltransferase converts LPA into phosphatidic acid (1,2-diacyl-sn-glycerol 3-phosphate) by esterifying an acyl-group to the sn-2 position of the glycerol backbone. Next, magnesium-dependent phosphatidate phosphatase catalyzes the conversion of phosphatidic acid into diacylglycerol. Last, the enzyme diacylglycerol O-acyltransferase synthesizes triacylglycerol from diacylglycerol and a fatty acyl-CoA.

Reactions and transport
1. NADH + Dihydroxyacetone phosphate + Hydrogen Ion => NAD + Glycerol 3-phosphate; catalyst: Glycerol-3-phosphate dehydrogenase [NAD(+)], cytoplasmic (GPD1)
2. Isoeicosanoyl-CoA + Glycerol 3-phosphate => Coenzyme A + LPA(i-20:0/0:0); catalyst: Glycerol-3-phosphate acyltransferase 1, mitochondrial (GPAM)
3. LPA(i-20:0/0:0) + Isooctadecanoyl-CoA => Coenzyme A + PA(i-20:0/i-18:0); catalyst: 1-acyl-sn-glycerol-3-phosphate acyltransferase alpha (AGPAT1)
4. Water + PA(i-20:0/i-18:0) => DG(i-20:0/i-18:0/0:0) + Phosphate; catalyst: Phosphatidate phosphatase LPIN1 (LPIN1)
5. DG(i-20:0/i-18:0/0:0) + Isotetradecanoyl-CoA => Coenzyme A + TG(i-20:0/i-18:0/i-14:0); catalyst: Diacylglycerol O-acyltransferase 1 (DGAT1)

Linked pathways
Glycolysis via Dihydroxyacetone phosphate

Proteins
Glycerol-3-phosphate acyltransferase 1, mitochondrial (GPAM, Q9HCL2); Glycerol-3-phosphate dehydrogenase [NAD(+)], cytoplasmic (GPD1, P21695); 1-acyl-sn-glycerol-3-phosphate acyltransferase alpha (AGPAT1, Q99943); Diacylglycerol O-acyltransferase 1 (DGAT1, O75907); Phosphatidate phosphatase LPIN1 (LPIN1, Q14693)

Metabolites
Coenzyme A; DG(i-20:0/i-18:0/0:0); Dihydroxyacetone phosphate; Glycerol 3-phosphate; Hydrogen Ion; Isoeicosanoyl-CoA; Isooctadecanoyl-CoA; Isotetradecanoyl-CoA; LPA(i-20:0/0:0); NAD; NADH; PA(i-20:0/i-18:0); Phosphate; TG(i-20:0/i-18:0/i-14:0); Water

References
PMID 18238778, PMID 21873652, PMID 16214399, PMID 8944226, PMID 24549054, PMID 7772607, PMID 14702039, PMID 17974005

Pathway: De Novo Triacylglycerol Biosynthesis TG(i-20:0/i-18:0/i-14:0) (SMP0040553, PW041457)